AGORA2 Escherichia coli 07798: Fluorobenzoate degradation
Organism: Escherichia coli 07798
3 reactions and 1 gene.

reaction | equation | compartment | EC | gene rule | PMID
3-fluorocyclohexadiene-cis,cis-1,2-diol-1-carboxylate:NAD+oxidoreductase (decarboxylating) | 3-Fluorocyclohexadiene-cis,cis-1,2-diol-1-carboxylate + NAD+ → 3-Fluorocatechol + CO2 + NADH | cytosol | - | WP_000347657.1 | -
4-fluorocyclohexadiene-cis,cis-1,2-diol-1-carboxylate:NAD+oxidoreductase (decarboxylating) | 4-Fluorocyclohexadiene-cis,cis-1,2-diol-1-carboxylate + NAD+ ⇌ 4-Fluorocatechol + CO2 + NADH | cytosol | - | WP_000347657.1 | -
5-Fluorocyclohexadiene-cis,cis-1,2-diol-1-carboxylate:NAD+oxidoreductase (decarboxylating) | 5-Fluorocyclohexadiene-cis,cis-1,2-diol-1-carboxylate + NAD+ ⇌ 4-Fluorocatechol + CO2 + NADH | cytosol | - | WP_000347657.1 | -